A KEGG organism pathway
Organism: Lactococcus lactis subsp. lactis KLDS 4.0325 (Prokaryotes > Bacteria > Bacilli > Lactococcus) (part 4 of 5)
Derived from the reference map by orthology, which does not show that the pathway is active here.

Further reactions:
- D-Ribose 5-phosphate <=> 5-Phospho-alpha-D-ribose 1-diphosphate. ATP + D-Ribose 5-phosphate <=> AMP + 5-Phospho-alpha-D-ribose 1-diphosphate (R01049, EC 2.7.6.1). Catalysed by ribose-phosphate pyrophosphokinase: P620_04445, P620_10485.
- 2-Oxoadipate <=> Glutaryl-CoA. 2-Oxoadipate + CoA + NAD+ <=> Glutaryl-CoA + CO2 + NADH + H+ (R01933, EC 1.2.1.-). Catalysed by dihydrolipoyl dehydrogenase: lpdA.
- Malonyl-[acyl-carrier protein] + Hexadecanoyl-[acp] <=> 3-Oxostearoyl-[acp]. Hexadecanoyl-[acp] + Malonyl-[acyl-carrier protein] <=> 3-Oxostearoyl-[acp] + Acyl-carrier protein + CO2 (R07762, EC 2.3.1.179). Catalysed by 3-oxoacyl-[acyl-carrier-protein] synthase II: fabF, P620_06385.
- 3-Oxostearoyl-[acp] <=> (3R)-3-Hydroxyoctadecanoyl-[acyl-carrier protein]. 3-Oxostearoyl-[acp] + NADPH + H+ <=> (3R)-3-Hydroxyoctadecanoyl-[acyl-carrier protein] + NADP+ (R07763, EC 1.1.1.100). Catalysed by 3-oxoacyl-[acyl-carrier protein] reductase: fabG, P620_04345, P620_10100.
- (3R)-3-Hydroxyoctadecanoyl-[acyl-carrier protein] <=> (2E)-Octadecenoyl-[acp]. (3R)-3-Hydroxyoctadecanoyl-[acyl-carrier protein] <=> (2E)-Octadecenoyl-[acp] + H2O (R07764, EC 2.3.1.-, 4.2.1.-). Catalysed by 3-hydroxyacyl-[acyl-carrier-protein] dehydratase: fabZ.
- (2E)-Octadecenoyl-[acp] <=> Octadecanoyl-[acyl-carrier protein]. (2E)-Octadecenoyl-[acp] + NADH + H+ <=> Octadecanoyl-[acyl-carrier protein] + NAD+ (R07765, EC 1.3.1.9). Catalysed by enoyl-[acyl-carrier protein] reductase I: P620_03245; enoyl-[acyl-carrier protein] reductase II: P620_10105.
- Octanoic acid <=> [Lipoyl-carrier protein E2]-N6-octanoyl-L-lysine. ATP + Octanoic acid + Lipoyl-carrier protein E2 <=> [Lipoyl-carrier protein E2]-N6-octanoyl-L-lysine + AMP + Diphosphate (R12429, EC 6.3.1.20). Catalysed by lipoate---protein ligase: P620_00245.
- Retinol <=> Retinal. Retinol + NAD+ <=> Retinal + NADH + H+ (R02124, EC 1.1.1.1). Catalysed by alcohol dehydrogenase, propanol-preferring: P620_10220.
- CoA <=> Acyl-carrier protein. CoA + Apo-[acyl-carrier protein] <=> Adenosine 3',5'-bisphosphate + Acyl-carrier protein (R01625, EC 2.7.8.7). Catalysed by holo-[acyl-carrier protein] synthase: P620_04570.
- Propanoyl-CoA <=> Propanoyl phosphate. Propanoyl-CoA + Orthophosphate <=> Propanoyl phosphate + CoA (R00921, EC 2.3.1.8). Catalysed by phosphate acetyltransferase: pta.
- L-Glutamate <=> L-Glutamine. L-Glutamine + H2O <=> L-Glutamate + Ammonia (R00256, EC 3.5.1.2, 6.3.5.5). Catalysed by carbamoyl-phosphate synthase large subunit: P620_07765; carbamoyl-phosphate synthase small subunit: P620_09030; phosphoribosylformylglycinamidine synthase subunit PurQ / glutaminase: P620_08375.
- L-Glutamate <=> D-Glutamate (R00260, EC 5.1.1.3). Catalysed by glutamate racemase: P620_07260.
- 2-Oxoglutarate <=> L-Glutamate. 2 L-Glutamate + NADP+ <=> L-Glutamine + 2-Oxoglutarate + NADPH + H+ (R00114, EC 1.4.1.13). Catalysed by glutamate synthase (NADPH) large chain: P620_07280; glutamate synthase (NADPH) small chain: P620_07275.
- Pyridoxine <=> Pyridoxine phosphate. ATP + Pyridoxine <=> ADP + Pyridoxine phosphate (R01909, EC 2.7.1.35). Catalysed by pyridoxine kinase: P620_02725.
- Ammonia <=> Carbamoyl phosphate. ATP + Ammonia + HCO3- <=> ADP + Carbamoyl phosphate + H2O (R00150, EC 2.7.2.2). Catalysed by carbamate kinase: arcC (P620_09545), arcC (P620_11820), arcC (P620_11825).
- L-Aspartate <=> D-Aspartate (R00491, EC 5.1.1.13). Catalysed by aspartate racemase: P620_13185.
- Acetyl phosphate <=> Acetate. Acetyl phosphate + H2O <=> Acetate + Orthophosphate (R00317, EC 3.6.1.7). Catalysed by acylphosphatase: P620_03450.
- Pyruvate <=> Acetyl-CoA. Acetyl-CoA + Formate <=> CoA + Pyruvate (R00212, EC 2.3.1.54). Catalysed by formate C-acetyltransferase: pflB (P620_03660).
- Pyruvate <=> (S)-Lactate. (S)-Lactate + NAD+ <=> Pyruvate + NADH + H+ (R00703, EC 1.1.1.27). Catalysed by L-lactate dehydrogenase: P620_02310, P620_06120, P620_07630.
- Pyruvate <=> (R)-Lactate. (R)-Lactate + NAD+ <=> Pyruvate + NADH + H+ (R00704, EC 1.1.1.28). Catalysed by D-lactate dehydrogenase (quinone): P620_14365.
- Pyruvate <=> L-Cysteine. L-Cysteine + H2O <=> Hydrogen sulfide + Pyruvate + Ammonia (R00782, EC 4.4.1.13). Catalysed by cysteine-S-conjugate beta-lyase: P620_04280; cysteine-S-conjugate beta-lyase: P620_11190.
- L-Cystine <=> Thiocysteine. L-Cystine + H2O <=> Pyruvate + Ammonia + Thiocysteine (R02408, EC 4.4.1.13). Catalysed by cysteine-S-conjugate beta-lyase: P620_04280; cysteine-S-conjugate beta-lyase: P620_11190.
- D-Alanine <=> D-Alanyl-D-alanine. ATP + 2 D-Alanine <=> ADP + Orthophosphate + D-Alanyl-D-alanine (R01150, EC 6.3.2.4). Catalysed by D-alanine-D-alanine ligase: P620_02150.
- D-Alanine <=> O-D-Alanyl-poly(ribitol phosphate). ATP + D-Alanine + Poly(ribitol phosphate) <=> AMP + Diphosphate + O-D-Alanyl-poly(ribitol phosphate) (R02718, EC 6.1.1.13). Catalysed by D-alanine--poly(phosphoribitol) ligase subunit 1: dltA (P620_07150); D-alanine--poly(phosphoribitol) ligase subunit 2: P620_07140.
- L-Cysteine + [Enzyme]-cysteine <=> [Enzyme]-S-sulfanylcysteine. [Enzyme]-cysteine + L-Cysteine <=> [Enzyme]-S-sulfanylcysteine + L-Alanine (R07460, EC 2.8.1.7). Catalysed by cysteine desulfurase: P620_03010, P620_10495.
- 3-Sulfino-L-alanine <=> Hypotaurine. 3-Sulfino-L-alanine <=> Hypotaurine + CO2 (R02466, EC 4.1.1.15). Catalysed by glutamate decarboxylase: P620_07300.
- Taurine <=> L-Cysteate. L-Cysteate <=> Taurine + CO2 (R01682, EC 4.1.1.15). Catalysed by glutamate decarboxylase: P620_07300.
- Pyruvate <=> (R)-Lactate. (R)-Lactate + Quinone <=> Pyruvate + Hydroquinone (R11591, EC 1.1.5.12). Catalysed by D-lactate dehydrogenase (quinone): P620_14365.
- Phosphoenolpyruvate <=> Pyruvate. Nucleoside triphosphate + Pyruvate <=> NDP + Phosphoenolpyruvate (R02320, EC 2.7.1.40). Catalysed by pyruvate kinase: pyk.
- 2-Oxoglutarate <=> Succinyl-CoA. 2-Oxoglutarate + CoA + NAD+ <=> Succinyl-CoA + CO2 + NADH + H+ (R08549, EC 1.2.1.105). Catalysed by dihydrolipoyl dehydrogenase: lpdA.
- D-Glutamate <=> D-Glutamine. D-Glutamine + H2O <=> D-Glutamate + Ammonia (R01579, EC 3.5.1.2). Catalysed by phosphoribosylformylglycinamidine synthase subunit PurQ / glutaminase: P620_08375.
- (S)-Malate <=> (S)-Lactate. (S)-Malate <=> (S)-Lactate + CO2 (R11074, EC 4.1.1.101). Catalysed by malolactic enzyme: P620_04890.
- (S)-3-Hydroxyisobutyrate <=> (S)-Methylmalonate semialdehyde. (S)-3-Hydroxyisobutyrate + NAD+ <=> (S)-Methylmalonate semialdehyde + NADH + H+ (R05066, EC 1.1.1.31). Catalysed by 3-hydroxyisobutyrate dehydrogenase: P620_13125.
- 2-Phenylacetamide <=> Phenylacetic acid. 2-Phenylacetamide + H2O <=> Phenylacetic acid + Ammonia (R02540, EC 3.5.1.4). Catalysed by amidase: P620_01150.
- D-Ribulose 5-phosphate <=> D-Ribitol 5-phosphate. D-Ribitol 5-phosphate + NADP+ <=> D-Ribulose 5-phosphate + NADPH + H+ (R01525, EC 1.1.1.405). Catalysed by ribitol-5-phosphate 2-dehydrogenase (NADP+): P620_01405.
- GTP <=> Guanosine 3'-diphosphate 5'-triphosphate. ATP + GTP <=> AMP + Guanosine 3'-diphosphate 5'-triphosphate (R00429, EC 2.7.6.5). Catalysed by GTP diphosphokinase / guanosine-3',5'-bis(diphosphate) 3'-diphosphatase: P620_00640; GTP pyrophosphokinase: P620_02260, P620_04720.
- Guanosine 3',5'-bis(diphosphate) <=> GDP. Guanosine 3',5'-bis(diphosphate) + H2O <=> GDP + Diphosphate (R00336, EC 3.1.7.2). Catalysed by GTP diphosphokinase / guanosine-3',5'-bis(diphosphate) 3'-diphosphatase: P620_00640.
- GDP <=> GTP. GTP + Pyruvate <=> GDP + Phosphoenolpyruvate (R00430, EC 2.7.1.40). Catalysed by pyruvate kinase: pyk.
- Guanine <=> GMP. GMP + Diphosphate <=> Guanine + 5-Phospho-alpha-D-ribose 1-diphosphate (R01229, EC 2.4.2.22, 2.4.2.8). Catalysed by hypoxanthine phosphoribosyltransferase: hpt (P620_00110), hpt (P620_08305); xanthine phosphoribosyltransferase: P620_06210.
- Xanthine <=> Xanthosine 5'-phosphate. Xanthosine 5'-phosphate + Diphosphate <=> Xanthine + 5-Phospho-alpha-D-ribose 1-diphosphate (R02142, EC 2.4.2.22, 2.4.2.8). Catalysed by hypoxanthine phosphoribosyltransferase: hpt; xanthine phosphoribosyltransferase: P620_06210.
- Xanthosine 5'-phosphate <=> Xanthosine. Xanthosine 5'-phosphate + H2O <=> Xanthosine + Orthophosphate (R02719, EC 3.1.3.5). Catalysed by 5'-nucleotidase: P620_05945.
- Xanthosine <=> Xanthine. Xanthosine + Orthophosphate <=> Xanthine + alpha-D-Ribose 1-phosphate (R02297, EC 2.4.2.1). Catalysed by purine-nucleoside phosphorylase: deoD.
- dGTP <=> dGMP. dGTP + H2O <=> dGMP + Diphosphate (R01855, EC 3.6.1.-). Catalysed by XTP/dITP diphosphohydrolase: P620_07255.
- Deoxyguanosine <=> dGMP. dGMP + H2O <=> Deoxyguanosine + Orthophosphate (R01968, EC 3.1.3.5). Catalysed by 5'-nucleotidase: P620_05945.
- Deoxyguanosine <=> Guanine. Deoxyguanosine + Orthophosphate <=> Guanine + 2-Deoxy-D-ribose 1-phosphate (R01969, EC 2.4.2.1). Catalysed by purine-nucleoside phosphorylase: deoD.
- GTP <=> dGTP. GTP + Formate <=> dGTP + CO2 + H2O (R11633, EC 1.1.98.6). Catalysed by ribonucleoside-triphosphate reductase (formate): P620_01690.
- Dihydrofolate <=> Folate. Dihydrofolate + NAD+ <=> Folate + NADH + H+ (R02235, EC 1.5.1.3). Catalysed by dihydrofolate reductase: P620_06230.
- Folate <=> Tetrahydrofolate. Tetrahydrofolate + 2 NAD+ <=> Folate + 2 NADH + 2 H+ (R00937, EC 1.5.1.3). Catalysed by dihydrofolate reductase: P620_06230.
- Folinic acid <=> 5,10-Methenyltetrahydrofolate. ATP + Folinic acid + H+ <=> ADP + Orthophosphate + 5,10-Methenyltetrahydrofolate (R02301, EC 6.3.3.2). Catalysed by 5-formyltetrahydrofolate cyclo-ligase: P620_01165.
- Tetrahydrofolate <=> 10-Formyltetrahydrofolate. L-Methionyl-tRNA + 10-Formyltetrahydrofolate <=> Tetrahydrofolate + N-Formylmethionyl-tRNA (R03940, EC 2.1.2.9). Catalysed by methionyl-tRNA formyltransferase: P620_11010.
- Tetrahydrofolate <=> 5,10-Methenyltetrahydrofolate. 5'-Phosphoribosylglycinamide + 5,10-Methenyltetrahydrofolate + H2O <=> 5'-Phosphoribosyl-N-formylglycinamide + Tetrahydrofolate (R04326, EC 2.1.2.2). Catalysed by phosphoribosylglycinamide formyltransferase 1: P620_08325.
- Folate <=> Tetrahydrofolate. Tetrahydrofolate + 2 NADP+ <=> Folate + 2 NADPH + 2 H+ (R00940, EC 1.5.1.3). Catalysed by dihydrofolate reductase: P620_06230.
- Dihydrofolate <=> Folate. Dihydrofolate + NADP+ <=> Folate + NADPH + H+ (R02236, EC 1.5.1.3). Catalysed by dihydrofolate reductase: P620_06230.
- L-Methionine <=> Methanethiol. O-Acetyl-L-homoserine + Methanethiol <=> L-Methionine + Acetate (R00651, EC 2.5.1.49). Catalysed by O-acetylhomoserine (thiol)-lyase: P620_00300.
- Adenosine <=> Adenine. Adenosine + Orthophosphate <=> Adenine + alpha-D-Ribose 1-phosphate (R01561, EC 2.4.2.1). Catalysed by purine-nucleoside phosphorylase: deoD.
- AMP <=> Adenine. AMP + Diphosphate <=> Adenine + 5-Phospho-alpha-D-ribose 1-diphosphate (R00190, EC 2.4.2.7). Catalysed by adenine phosphoribosyltransferase: P620_03595.
- dATP <=> dADP. dATP + Pyruvate <=> dADP + Phosphoenolpyruvate (R01138, EC 2.7.1.40). Catalysed by pyruvate kinase: pyk.
- dADP <=> dAMP. ATP + dAMP <=> ADP + dADP (R01547, EC 2.7.4.3). Catalysed by adenylate kinase: P620_12030.
- dAMP <=> Deoxyadenosine. dAMP + H2O <=> Deoxyadenosine + Orthophosphate (R02088, EC 3.1.3.5). Catalysed by 5'-nucleotidase: P620_05945.
- Deoxyadenosine <=> Deoxyinosine. Deoxyadenosine + H2O <=> Deoxyinosine + Ammonia (R02556, EC 3.5.4.4). Catalysed by adenosine deaminase: P620_01875.
- Deoxyadenosine <=> Adenine. Deoxyadenosine + Orthophosphate <=> Adenine + 2-Deoxy-D-ribose 1-phosphate (R02557, EC 2.4.2.1). Catalysed by purine-nucleoside phosphorylase: deoD.
- ATP <=> dATP. ATP + Formate <=> dATP + CO2 + H2O (R11634, EC 1.1.98.6). Catalysed by ribonucleoside-triphosphate reductase (formate): P620_01690.
- L-Methionine <=> L-Methionine S-oxide. L-Methionine + Thioredoxin disulfide + H2O <=> L-Methionine S-oxide + Thioredoxin (R02025, EC 1.8.4.14). Catalysed by L-methionine (R)-S-oxide reductase: P620_12895.
- 1-(5'-Phosphoribosyl)-5-amino-4-imidazolecarboxamide <=> 5-Amino-4-imidazolecarboxyamide. 1-(5'-Phosphoribosyl)-5-amino-4-imidazolecarboxamide + Diphosphate <=> 5-Amino-4-imidazolecarboxyamide + 5-Phospho-alpha-D-ribose 1-diphosphate (R04378, EC 2.4.2.7). Catalysed by adenine phosphoribosyltransferase: P620_03595.
- Hypoxanthine <=> Deoxyinosine. Deoxyinosine + Orthophosphate <=> Hypoxanthine + 2-Deoxy-D-ribose 1-phosphate (R02748, EC 2.4.2.1). Catalysed by purine-nucleoside phosphorylase: deoD.
- IMP <=> Hypoxanthine. IMP + Diphosphate <=> Hypoxanthine + 5-Phospho-alpha-D-ribose 1-diphosphate (R01132, EC 2.4.2.8). Catalysed by hypoxanthine phosphoribosyltransferase: hpt.
- IMP <=> GMP. IMP + Ammonia + NADP+ <=> GMP + NADPH + H+ (R01134, EC 1.7.1.7). Catalysed by GMP reductase: P620_06205.
- Dimethylallyl diphosphate <=> tRNA containing 6-isopentenyladenosine. Dimethylallyl diphosphate + tRNA adenine <=> Diphosphate + tRNA containing 6-isopentenyladenosine (R01122, EC 2.5.1.75). Catalysed by tRNA dimethylallyltransferase: P620_03550.
- 3-Methyl-2-oxobutanoic acid <=> L-Valine. L-Valine + Pyruvate <=> 3-Methyl-2-oxobutanoic acid + L-Alanine (R01215, EC 2.6.1.66). Catalysed by alanine-synthesizing transaminase: P620_01115.
- 2-Oxobutanoate <=> Propanoyl-CoA. 2-Oxobutanoate + CoA <=> Propanoyl-CoA + Formate (R06987, EC 2.3.1.54). Catalysed by formate C-acetyltransferase: pflB.
- alpha-D-Glucose <=> D-Fructose (R00878, EC 5.3.1.5). Catalysed by xylose isomerase: xylA (P620_08260).
- D-Fructose <=> D-Fructose 6-phosphate. ATP + D-Fructose <=> ADP + D-Fructose 6-phosphate (R00760, EC 2.7.1.4). Catalysed by fructokinase: P620_08150.
- D-Fructose 1-phosphate <=> Glycerone phosphate. D-Fructose 1-phosphate <=> Glycerone phosphate + D-Glyceraldehyde (R02568, EC 4.1.2.13). Catalysed by fructose-bisphosphate aldolase, class II: fba.
- D-Fructose 1-phosphate <=> D-Fructose 1,6-bisphosphate. ATP + D-Fructose 1-phosphate <=> ADP + D-Fructose 1,6-bisphosphate (R13203, EC 2.7.1.56). Catalysed by 1-phosphofructokinase: pfkB (P620_05515).
- D-Mannose <=> D-Mannose 6-phosphate. Protein N(pi)-phospho-L-histidine + D-Mannose <=> Protein histidine + D-Mannose 6-phosphate (R02630, EC 2.7.1.191). Catalysed by mannose PTS system EIIAB component: P620_09590; mannose PTS system EIIC component: P620_09595; mannose PTS system EIID component: P620_09600.
- D-Fructose <=> D-Fructose 1-phosphate. Protein N(pi)-phospho-L-histidine + D-Fructose <=> Protein histidine + D-Fructose 1-phosphate (R03232, EC 2.7.1.202). Catalysed by fructose PTS system EIIBC or EIIC component: P620_05520.
- alpha-D-Glucose <=> beta-D-Glucose (R01602, EC 5.1.3.3). Catalysed by aldose 1-epimerase: P620_08250, galM.
- beta-D-Glucose <=> beta-D-Glucose 6-phosphate. ATP + beta-D-Glucose <=> ADP + beta-D-Glucose 6-phosphate (R01600, EC 2.7.1.2). Catalysed by glucokinase: P620_11780.
- alpha-D-Glucose 6-phosphate <=> alpha-D-Glucose. Protein N(pi)-phospho-L-histidine + D-Glucose <=> Protein histidine + alpha-D-Glucose 6-phosphate (R02738, EC 2.7.1.199). Catalysed by sugar PTS system EIIA component: P620_02665.
- CMP <=> Cytidine. CMP + H2O <=> Cytidine + Orthophosphate (R00511, EC 3.1.3.5). Catalysed by 5'-nucleotidase: P620_05945.
- Cytidine <=> Uridine. Cytidine + H2O <=> Uridine + Ammonia (R01878, EC 3.5.4.5). Catalysed by cytidine deaminase: P620_07870, P620_15000.
- Cytidine <=> Cytosine. Cytidine + Orthophosphate <=> Cytosine + alpha-D-Ribose 1-phosphate (R02296, EC 2.4.2.2). Catalysed by pyrimidine-nucleoside phosphorylase: deoA.
- CMP <=> Cytidine. ATP + Cytidine <=> ADP + CMP (R00513, EC 2.7.1.48). Catalysed by uridine kinase: P620_09335.
- CMP <=> Cytidine. UTP + Cytidine <=> UDP + CMP (R00516). Catalysed by uridine kinase: P620_09335.
- CMP <=> Cytidine. GTP + Cytidine <=> GDP + CMP (R00517, EC 2.7.1.48). Catalysed by uridine kinase: P620_09335.
- CMP <=> Cytidine. dATP + Cytidine <=> dADP + CMP (R01548). Catalysed by uridine kinase: P620_09335.
- CMP <=> Cytidine. dGTP + Cytidine <=> dGDP + CMP (R02091). Catalysed by uridine kinase: P620_09335.
- CMP <=> Cytidine. dCTP + Cytidine <=> dCDP + CMP (R02371). Catalysed by uridine kinase: P620_09335.
- CMP <=> Cytidine. dUTP + Cytidine <=> dUDP + CMP (R02372). Catalysed by uridine kinase: P620_09335.
- CDP <=> CMP. ATP + CMP <=> ADP + CDP (R00512, EC 2.7.4.25). Catalysed by CMP/dCMP kinase: P620_09575.
- dUDP <=> dUMP. ATP + dUMP <=> ADP + dUDP (R02098, EC 2.7.4.9). Catalysed by dTMP kinase: P620_02420.
- dUMP <=> dCMP. dCMP + H2O <=> dUMP + Ammonia (R01663, EC 3.5.4.12). Catalysed by dCMP deaminase: P620_06185.
- dUTP <=> UTP. UTP + Formate <=> dUTP + CO2 + H2O (R11635, EC 1.1.98.6). Catalysed by ribonucleoside-triphosphate reductase (formate): P620_01690.
- CTP <=> dCTP. CTP + Formate <=> dCTP + CO2 + H2O (R11636, EC 1.1.98.6). Catalysed by ribonucleoside-triphosphate reductase (formate): P620_01690.
- L-Serine <=> Dehydroalanine. L-Serine <=> Dehydroalanine + H2O (R00590, EC 4.3.1.17). Catalysed by L-serine dehydratase: sdaAB, sdaAA.
- L-Serine <=> 5,10-Methylenetetrahydromethanopterin. L-Serine + 5,6,7,8-Tetrahydromethanopterin <=> 5,10-Methylenetetrahydromethanopterin + Glycine + H2O (R09099, EC 2.1.2.1). Catalysed by glycine hydroxymethyltransferase: glyA.
- Chitin <=> N-Acetyl-D-glucosamine. Chitin + H2O <=> N-Acetyl-D-glucosamine + Chitin (R01206, EC 3.2.1.14). Catalysed by chitinase: P620_11275, P620_14645.
- Chitin <=> Chitobiose. Chitin + H2O <=> Chitobiose + Chitin (R02334, EC 3.2.1.14). Catalysed by chitinase: P620_11275, P620_14645.
- Chitobiose <=> N-Acetyl-D-glucosamine. Chitobiose + H2O <=> 2 N-Acetyl-D-glucosamine (R00022, EC 3.2.1.52). Catalysed by beta-N-acetylhexosaminidase: P620_02805; hexosaminidase: P620_08185.
- Hydroxyproline <=> L-1-Pyrroline-3-hydroxy-5-carboxylate. Hydroxyproline + NAD+ <=> L-1-Pyrroline-3-hydroxy-5-carboxylate + NADH + H+ (R03291, EC 1.5.1.2). Catalysed by pyrroline-5-carboxylate reductase: P620_10625.
- Hydroxyproline <=> L-1-Pyrroline-3-hydroxy-5-carboxylate. Hydroxyproline + NADP+ <=> L-1-Pyrroline-3-hydroxy-5-carboxylate + NADPH + H+ (R03293, EC 1.5.1.2). Catalysed by pyrroline-5-carboxylate reductase: P620_10625.
- alpha-D-Ribose 1-phosphate <=> D-Ribose 5-phosphate (R01057, EC 5.4.2.7). Catalysed by phosphopentomutase: P620_05030.
- UMP <=> Uridine. UMP + H2O <=> Uridine + Orthophosphate (R00963, EC 3.1.3.5). Catalysed by 5'-nucleotidase: P620_05945.
- UMP <=> Uracil. UMP + Diphosphate <=> Uracil + 5-Phospho-alpha-D-ribose 1-diphosphate (R00966, EC 2.4.2.9). Catalysed by uracil phosphoribosyltransferase: P620_11180; pyrimidine operon attenuation protein / uracil phosphoribosyltransferase: P620_09045.
- UMP <=> Uridine. UTP + Uridine <=> UDP + UMP (R00967). Catalysed by uridine kinase: P620_09335.
- UMP <=> Uridine. GTP + Uridine <=> GDP + UMP (R00968, EC 2.7.1.48). Catalysed by uridine kinase: P620_09335.
- UMP <=> Uridine. ITP + Uridine <=> IDP + UMP (R00970). Catalysed by uridine kinase: P620_09335.
- UMP <=> Uridine. dGTP + Uridine <=> dGDP + UMP (R01880). Catalysed by uridine kinase: P620_09335.
- UMP <=> Uridine. dTTP + Uridine <=> dTDP + UMP (R02097). Catalysed by uridine kinase: P620_09335.
- UMP <=> Uridine. dCTP + Uridine <=> dCDP + UMP (R02327). Catalysed by uridine kinase: P620_09335.
- UMP <=> Uridine. dUTP + Uridine <=> dUDP + UMP (R02332). Catalysed by uridine kinase: P620_09335.
- Thiamin diphosphate <=> Thiamin monophosphate. Thiamin diphosphate + H2O <=> Thiamin monophosphate + Orthophosphate (R00615, EC 3.6.1.-). Catalysed by ribosome biogenesis GTPase / thiamine phosphate phosphatase: rsgA.
- Thiamin diphosphate <=> Thiamin triphosphate. Thiamin diphosphate + ADP <=> Thiamin triphosphate + AMP (R11319, EC 2.7.4.3). Catalysed by adenylate kinase: P620_12030.
- Inositol 1-phosphate <=> myo-Inositol. Inositol 1-phosphate + H2O <=> myo-Inositol + Orthophosphate (R01185, EC 3.1.3.25). Catalysed by myo-inositol-1(or 4)-monophosphatase: P620_03065.
- Menaquinone <=> Menaquinol. Menaquinone + H+ + NADH <=> Menaquinol + NAD+ (R02964, EC 1.6.5.2). Catalysed by NAD(P)H dehydrogenase (quinone): P620_12745.
- 2-Polyprenyl-6-methoxy-1,4-benzoquinone <=> 2-Polyprenyl-3-methyl-6-methoxy-1,4-benzoquinone. 2-Polyprenyl-6-methoxy-1,4-benzoquinone + S-Adenosyl-L-methionine <=> 2-Polyprenyl-3-methyl-6-methoxy-1,4-benzoquinone + S-Adenosyl-L-homocysteine (R08774). Catalysed by demethylmenaquinone methyltransferase / 2-methoxy-6-polyprenyl-1,4-benzoquinol methylase: P620_09400.
- Links Ubiquinol and Ubiquinone. 2 Ubiquinol + Oxygen + 4 H+ <=> 2 Ubiquinone + 2 H2O + 4 H+ (R11325, EC 7.1.1.7). Catalysed by cytochrome bd ubiquinol oxidase subunit I: P620_03855; cytochrome bd ubiquinol oxidase subunit II: cydB (P620_03860).
- UDP-N-acetylmuramoyl-L-alanyl-gamma-D-glutamyl-meso-2,6-diaminopimelate <=> UDP-N-acetylmuramoyl-L-alanyl-D-glutamyl-6-carboxy-L-lysyl-D-alanyl-D-alanine. ATP + UDP-N-acetylmuramoyl-L-alanyl-gamma-D-glutamyl-meso-2,6-diaminopimelate + D-Alanyl-D-alanine <=> ADP + Orthophosphate + UDP-N-acetylmuramoyl-L-alanyl-D-glutamyl-6-carboxy-L-lysyl-D-alanyl-D-alanine (R04617, EC 6.3.2.10). Catalysed by UDP-N-acetylmuramoyl-tripeptide--D-alanyl-D-alanine ligase: P620_02155.
- UDP-N-acetylmuramoyl-L-alanyl-D-glutamyl-6-carboxy-L-lysyl-D-alanyl-D-alanine <=> Undecaprenyl-diphospho-N-acetylmuramoyl-L-alanyl-D-glutamyl-meso-2,6-diaminopimeloyl-D-alanyl-D-alanine. UDP-N-acetylmuramoyl-L-alanyl-D-glutamyl-6-carboxy-L-lysyl-D-alanyl-D-alanine + di-trans,poly-cis-Undecaprenyl phosphate <=> UMP + Undecaprenyl-diphospho-N-acetylmuramoyl-L-alanyl-D-glutamyl-meso-2,6-diaminopimeloyl-D-alanyl-D-alanine (R05630, EC 2.7.8.13). Catalysed by phospho-N-acetylmuramoyl-pentapeptide-transferase: P620_04695.
- Undecaprenyl-diphospho-N-acetylmuramoyl-L-alanyl-D-glutamyl-meso-2,6-diaminopimeloyl-D-alanyl-D-alanine <=> Undecaprenyl-diphospho-N-acetylmuramoyl-(N-acetylglucosamine)-L-alanyl-D-glutamyl-meso-2,6-diaminopimeloyl-D-alanyl-D-alanine. Undecaprenyl-diphospho-N-acetylmuramoyl-L-alanyl-D-glutamyl-meso-2,6-diaminopimeloyl-D-alanyl-D-alanine + UDP-N-acetyl-alpha-D-glucosamine <=> Undecaprenyl-diphospho-N-acetylmuramoyl-(N-acetylglucosamine)-L-alanyl-D-glutamyl-meso-2,6-diaminopimeloyl-D-alanyl-D-alanine + UDP (R05032, EC 2.4.1.227). Catalysed by UDP-N-acetylglucosamine--N-acetylmuramyl-(pentapeptide) pyrophosphoryl-undecaprenol N-acetylglucosamine transferase: murG (P620_08665).
- Sucrose <=> D-Glucose + D-Fructose. Sucrose + H2O <=> D-Fructose + D-Glucose (R00801, EC 3.2.1.20). Catalysed by alpha-glucosidase: P620_09445.
- O-Succinyl-L-homoserine <=> 2-Oxobutanoate. O-Succinyl-L-homoserine + H2O <=> 2-Oxobutanoate + Succinate + Ammonia (R00999, EC 2.5.1.48). Catalysed by cystathionine gamma-synthase: P620_11195.
- O-Succinyl-L-homoserine <=> L-Homocysteine. O-Succinyl-L-homoserine + Hydrogen sulfide <=> L-Homocysteine + Succinate (R01288, EC 2.5.1.48). Catalysed by cystathionine gamma-synthase: P620_11195.
- (Indol-3-yl)acetamide <=> Indole-3-acetate. (Indol-3-yl)acetamide + H2O <=> Indole-3-acetate + Ammonia (R03096, EC 3.5.1.4). Catalysed by amidase: P620_01150.
- Nicotinate D-ribonucleotide <=> Nicotinate. Nicotinate D-ribonucleotide + Diphosphate + ADP + Orthophosphate <=> Nicotinate + 5-Phospho-alpha-D-ribose 1-diphosphate + ATP + H2O + H+ (R01724, EC 6.3.4.21). Catalysed by nicotinate phosphoribosyltransferase: P620_05980.
- Nicotinate D-ribonucleotide <=> Nicotinate D-ribonucleoside. Nicotinate D-ribonucleotide + H2O <=> Nicotinate D-ribonucleoside + Orthophosphate (R03346, EC 3.1.3.5). Catalysed by 5'-nucleotidase: P620_05945.
- Nicotinate D-ribonucleoside <=> Nicotinate. Nicotinate D-ribonucleoside + Orthophosphate <=> Nicotinate + alpha-D-Ribose 1-phosphate + H+ (R02295, EC 2.4.2.1). Catalysed by purine-nucleoside phosphorylase: deoD.
- NAD+ <=> NADP+. ATP + NAD+ <=> ADP + NADP+ (R00104, EC 2.7.1.23). Catalysed by NAD+ kinase: P620_02265.
- dGDP <=> dGTP. dGTP + Pyruvate <=> dGDP + Phosphoenolpyruvate (R01858, EC 2.7.1.40). Catalysed by pyruvate kinase: pyk.
- dGDP <=> dGMP. ATP + dGMP <=> ADP + dGDP (R02090, EC 2.7.4.8). Catalysed by guanylate kinase: P620_11040.
- dCDP <=> dCMP. ATP + dCMP <=> ADP + dCDP (R01665, EC 2.7.4.25). Catalysed by CMP/dCMP kinase: P620_09575.
- L-Alanine <=> D-Alanine (R00401, EC 5.1.1.1). Catalysed by alanine racemase: P620_04575.
- L-Citrulline <=> L-Arginine. L-Arginine + H2O <=> L-Citrulline + Ammonia (R00552, EC 3.5.3.6). Catalysed by arginine deiminase: arcA (P620_11845).
- 4-Guanidinobutanamide <=> 4-Guanidinobutanoate. 4-Guanidinobutanamide + H2O <=> 4-Guanidinobutanoate + Ammonia (R03180, EC 3.5.1.4). Catalysed by amidase: P620_01150.
- Indole <=> L-Tryptophan. L-Serine + Indole <=> L-Tryptophan + H2O (R00674, EC 4.2.1.20). Catalysed by tryptophan synthase alpha chain: P620_07995; tryptophan synthase beta chain: trpB.
- Pyridoxamine phosphate <=> Pyridoxamine. ATP + Pyridoxamine <=> ADP + Pyridoxamine phosphate (R02493, EC 2.7.1.35). Catalysed by pyridoxine kinase: P620_02725.
- D-Gluconic acid <=> 6-Phospho-D-gluconate. ATP + D-Gluconic acid <=> ADP + 6-Phospho-D-gluconate (R01737, EC 2.7.1.12). Catalysed by gluconokinase: gntK (P620_12835).
- O-Phospho-L-serine <=> L-Cysteine. O-Phospho-L-serine + Hydrogen sulfide <=> L-Cysteine + Orthophosphate (R07274, EC 2.5.1.47). Catalysed by cysteine synthase: cysK.
- Thiamine <=> 5-(2-Hydroxyethyl)-4-methylthiazole + 4-Amino-5-hydroxymethyl-2-methylpyrimidine. Thiamine + H2O <=> 4-Amino-5-hydroxymethyl-2-methylpyrimidine + 5-(2-Hydroxyethyl)-4-methylthiazole + H+ (R02133, EC 3.5.99.2). Catalysed by thiaminase (transcriptional activator TenA): tenA (P620_10060).
- 4-Amino-5-aminomethyl-2-methylpyrimidine <=> 4-Amino-5-hydroxymethyl-2-methylpyrimidine. 4-Amino-5-aminomethyl-2-methylpyrimidine + H2O <=> 4-Amino-5-hydroxymethyl-2-methylpyrimidine + Ammonia (R09993, EC 3.5.99.2). Catalysed by thiaminase (transcriptional activator TenA): tenA.
- Thymine <=> Thymidine. Thymidine + Orthophosphate <=> Thymine + 2-Deoxy-D-ribose 1-phosphate (R01570, EC 2.4.2.2). Catalysed by pyrimidine-nucleoside phosphorylase: deoA.
- Thymidine <=> dTMP. ATP + Thymidine <=> ADP + dTMP (R01567, EC 2.7.1.21). Catalysed by thymidine kinase: P620_03385.
- Thymidine <=> dTMP. dTMP + H2O <=> Thymidine + Orthophosphate (R01569, EC 3.1.3.5). Catalysed by 5'-nucleotidase: P620_05945.
- Biotin <=> Biotinyl-5'-AMP. ATP + Biotin <=> Diphosphate + Biotinyl-5'-AMP (R01074, EC 6.3.4.15). Catalysed by BirA family transcriptional regulator, biotin operon repressor / biotin---[acetyl-CoA-carboxylase] ligase: P620_10070, P620_11065.
- Biotinyl-5'-AMP <=> Holo-[carboxylase]. Biotinyl-5'-AMP + Apo-[carboxylase] <=> AMP + Holo-[carboxylase] (R05145, EC 6.3.4.15). Catalysed by BirA family transcriptional regulator, biotin operon repressor / biotin---[acetyl-CoA-carboxylase] ligase: P620_10070, P620_11065.
- Starch <=> Dextrin. Starch <=> Dextrin + Maltose (R02112, EC 3.2.1.1, 3.2.1.133). Catalysed by alpha-amylase: P620_07100, P620_09450; cyclomaltodextrinase / maltogenic alpha-amylase / neopullulanase: P620_09470.
- Cyclomaltodextrin <=> Maltodextrin. Cyclomaltodextrin + H2O <=> Maltodextrin (R03122, EC 3.2.1.54). Catalysed by cyclomaltodextrinase / maltogenic alpha-amylase / neopullulanase: P620_09470.
- Maltodextrin <=> Maltose. Maltodextrin + H2O <=> Maltose (R11262, EC 3.2.1.1, 3.2.1.133). Catalysed by alpha-amylase: P620_07100, P620_09450; cyclomaltodextrinase / maltogenic alpha-amylase / neopullulanase: P620_09470.
- Maltose <=> D-Glucose. Maltose + H2O <=> 2 D-Glucose (R00028, EC 3.2.1.20). Catalysed by alpha-glucosidase: P620_09445.
- Maltose <=> D-Glucose. Maltose + Orthophosphate <=> D-Glucose + beta-D-Glucose 1-phosphate (R01555, EC 2.4.1.8). Catalysed by maltose phosphorylase: P620_09440.
- Maltose <=> D-Glucose. Amylose + n D-Glucose <=> n Maltose (R05196, EC 2.4.1.25). Catalysed by 4-alpha-glucanotransferase: P620_03820.
- Tetrahydrobiopterin <=> 7,8-Dihydrobiopterin. Tetrahydrobiopterin + NADP+ <=> 7,8-Dihydrobiopterin + NADPH + H+ (R11765, EC 1.5.1.3). Catalysed by dihydrofolate reductase: P620_06230.
- Reduced FMN <=> FMN. Reduced FMN + NADP+ <=> FMN + NADPH + H+ (R05706, EC 1.5.1.38). Catalysed by FMN reductase (NADPH): P620_03405.
- Propanoate <=> Propanoyl phosphate. ATP + Propanoate <=> ADP + Propanoyl phosphate (R01353, EC 2.7.2.1). Catalysed by acetate kinase: P620_11720, P620_11725.
- D-Tagatose 6-phosphate <=> D-Tagatose 1,6-bisphosphate. D-Tagatose 6-phosphate + ATP <=> D-Tagatose 1,6-bisphosphate + ADP (R03236, EC 2.7.1.11, 2.7.1.144). Catalysed by 6-phosphofructokinase 1: pfkA; tagatose 6-phosphate kinase: lacC (P620_14790).
- D-Tagatose 1,6-bisphosphate <=> D-Glyceraldehyde 3-phosphate. D-Tagatose 1,6-bisphosphate <=> Glycerone phosphate + D-Glyceraldehyde 3-phosphate (R01069, EC 4.1.2.40). Catalysed by tagatose 1,6-diphosphate aldolase: lacD (P620_14795).

Name of this pathway: Metabolic pathways - Lactococcus lactis subsp. lactis KLDS 4.0325
KEGG pathway lld01100
